. (ModelSEED/MicrobiomeNotebooks): methanofuran biosynthesis
Organism: Collinsella aerofaciens ATCC 25986
6 reactions.
The model file names no subsystems; reactions are grouped by the subsystem or pathway that their identifiers have in BiGG, VMH, KEGG or MetaCyc, so a group may be only a fragment of its pathway.

reaction | equation | compartment | EC | gene rule | PMID
rxn43971_c0 | 2 Glyceraldehyde3-phosphate -> (4-formyl-2-furyl)methyl phosphate + 2 H2O + Phosphate | cytosol | 4.2.3.153 | - | -
rxn47122_c0 | L-Alanine + (4-formyl-2-furyl)methyl phosphate -> 2-methylamine-furan phosphate + Pyruvate | cytosol | 2.6.1.108 | - | -
rxn48557_c0 | ATP + H+ + 2-methylamine-furan phosphate -> 5-(aminomethyl)-3-furanmethanol diphosphate + ADP | cytosol | 2.7.4.31 | - | -
rxn41725_c0 | (2S)-2-azaniumyl-5-{[2-(4-hydroxyphenyl)ethyl]amino}-5-oxopentanoate + 5-(aminomethyl)-3-furanmethanol diphosphate -> PPi + H+ + (2S)-2-azaniumyl-5-{[2-(4-{[5-(azaniumylmethyl)furan-3-yl]methoxy}phenyl)ethyl]amino}-5-oxopentanoate | cytosol | 2.5.1.131 | - | -
rxn42902_c0 | (2S)-2-azaniumyl-5-{[2-(4-{[5-(azaniumylmethyl)furan-3-yl]methoxy}phenyl)ethyl]amino}-5-oxopentanoate + 2 L-Glutamate -> 2 H2O + methanofuran b | cytosol | - | - | -
rxn47516_c0 | ATP + L-Glutamate + Tyramine -> (2S)-2-azaniumyl-5-{[2-(4-hydroxyphenyl)ethyl]amino}-5-oxopentanoate + ADP + Phosphate + H+ | cytosol | 6.3.4.24 | - | -